Terpenoid backbone biosynthesis in an organism or community that the file does not name
Subsystem of MegaModel for ASV04297 from 2 GCFs (ModelSEED/ProjectNotebooks), a genome-scale metabolic model of an organism or community that the file does not name. It holds 3 reactions and 1 gene.
The model file names no subsystems; reactions are grouped by the subsystem or pathway that their identifiers have in BiGG, VMH, KEGG or MetaCyc, so a group may be only a fragment of its pathway.

1. geranylgeranyltranstransferase, EC 2.5.1.81
   2-trans,6-trans,10-trans-geranylgeranyl diphosphate(3-) + Isopentenyl diphosphate -> all-trans-Pentaprenyl diphosphate + Diphosphate  (cytosol)
   Genes: AYP72_RS08800

2. trans-pentaprenyltranstransferase, EC 2.5.1.90
   Isopentenyl diphosphate + all-trans-Pentaprenyl diphosphate -> all-trans-Hexaprenyl diphosphate + Diphosphate  (cytosol)
   Genes: AYP72_RS08800

3. all-trans-Heptaprenyltransferase, EC 2.5.1.90
   all-trans-Heptaprenyl diphosphate + Isopentenyl diphosphate -> all-trans-Octaprenyl diphosphate + Diphosphate  (cytosol)